Reactions with no subsystem in an organism or community that the file does not name (part 1 of 5)
Subsystem of Generated from BioCyc Pathway/Genome Database (eriwitt/HelpColForPTools), a genome-scale metabolic model of an organism or community that the file does not name. It holds 900 reactions and 413 genes.

1. RXN-14799, EC 2.3.1.16
   5-cis, 7-trans-3-oxo-tetradecadienoyl-CoA + coenzyme A <=> (3Z,5E)-dodeca-3,5-dienoyl-CoA + acetyl-CoA  (CCO-CYTOSOL)
   Genes: Swol_2051

2. (E)-Glutaconate CoA-transferase, EC 2.8.3.12
   acetyl-CoA + (E)-glutaconate <=> acetate + (E)-glutaconyl-CoA  (CCO-CYTOSOL)
   Genes: Swol_1481

3. TRANS-RXN1QHI-38
   acetate [CCO-CYTOSOL] => acetate [CCO-EXTRACELLULAR]

4. O3-Acetyl-L-serine acetate-lyase (adding hydrogen sulfide), EC 2.5.1.47
   O-acetyl-L-serine + hydrogen selenide <=> L-selenocysteine + acetate + H+  (CCO-CYTOSOL)
   Genes: (Swol_1438) or (Swol_1605)

5. acetyl-CoA: 4-hydroxybutanoate CoA transferase, EC 2.8.3.-
   acetyl-CoA + 4-hydroxybutanoate <=> acetate + 4-hydroxybutanoyl-CoA  (CCO-CYTOSOL)
   Genes: Swol_0436

6. chitooligosaccharide deacetylase, EC 3.5.1.105
   N,N'-diacetylchitobiose 6'-phosphate + H2O <=> N-monoacetylchitobiose 6'-phosphate + acetate  (CCO-CYTOSOL)
   Genes: Swol_2271

7. RXN-15008, EC 2.8.3.-
   acetyl-CoA + crotonate <=> acetate + crotonyl-CoA  (CCO-CYTOSOL)

8. L-selenocysteine selenide-lyase (L-alanine-forming), EC 4.4.1.16
   L-selenocysteine + a reduced electron acceptor => L-alanine + selenide + an oxidized electron acceptor + 2 H+  (CCO-CYTOSOL)
   Genes: Swol_1912

9. ammonia:(acceptor) oxidoreductase, EC 1.7.99.1
   ammonium + H2O + an oxidized electron acceptor <=> H+ + a reduced electron acceptor + hydroxylamine  (CCO-CYTOSOL)
   Genes: Swol_2190

10. RXN0-2023, EC 2.8.1.13
   a uridine34 in tRNA + a [TusE sulfur carrier protein]-S-sulfanylcysteine + ATP + a reduced electron acceptor => a 2-thiouridine34 in tRNA + a [TusE sulfur carrier protein]-L-cysteine + AMP + diphosphate + an oxidized electron acceptor + H+  (CCO-CYTOSOL)
   Genes: Swol_0464

11. RXN-6081
   (S)-2-acetolactate + an oxidized electron acceptor + H+ => diacetyl + CO2 + a reduced electron acceptor  (CCO-CYTOSOL)

12. RXN-12104, EC 1.17.99.6
   an epoxyqueuosine34 in tRNA + a reduced electron acceptor => a queuosine34 in tRNA + an oxidized electron acceptor + H2O  (CCO-CYTOSOL)
   Genes: Swol_1430

13. DPNH diaphorase, EC 1.6.99.3
   NADH + H+ + an oxidized electron acceptor <=> NAD+ + a reduced electron acceptor  (CCO-CYTOSOL)
   Genes: Swol_1833

14. RXN-14480
   S-adenosyl-L-methionine + N6-dimethylallyladenosine37 in tRNA + a sulfurated + a reduced electron acceptor => 2-sulfanyl-N6-dimethylallyladenosine37 in tRNA + an unsulfurated + 5'-deoxyadenosine + L-methionine + an oxidized electron acceptor + H+  (CCO-CYTOSOL)
   Genes: Swol_0972

15. R08588, EC 1.21.98.1
   S-adenosyl-L-methionine + dehypoxanthine futalosine <=> cyclic dehypoxanthine futalosine + L-methionine + 5'-deoxyadenosine + H+  (CCO-CYTOSOL)
   Genes: Swol_1159

16. RXN-14304, EC 2.4.2.28
   5'-deoxyadenosine + phosphate => 5-deoxy-alpha-ribose 1-phosphate + adenine  (CCO-CYTOSOL)
   Genes: Swol_0778

17. RXN-15139
   adenine + 2 hydroxyl radical => isoguanine + H2O  (CCO-CYTOSOL)

18. RXN-19295, EC 2.4.2.21
   beta-nicotinate D-ribonucleotide + adenine => nicotinate + adenine ribotide phosphate + H+  (CCO-CYTOSOL)
   Genes: Swol_1405

19. S-adenosylmethionine:tRNA ribosyltransferase-isomerase, EC 2.4.99.17
   S-adenosyl-L-methionine + a 7-aminomethyl-7-deazaguanosine34 in tRNA <=> an epoxyqueuosine34 in tRNA + adenine + L-methionine + H+  (CCO-CYTOSOL)
   Genes: Swol_1429

20. RXN0-6948, EC 2.3.1.1
   L-methionine + acetyl-CoA => N-acetyl-L-methionine + coenzyme A + H+  (CCO-CYTOSOL)
   Genes: Swol_2290

21. S-adenosyl-L-methionine:3-[(1-carboxyvinyl)-oxy]benzoate adenosyltransferase (bicarbonate-hydrolysing, 6-amino-6-deoxyfutalosine-forming), EC 2.5.1.120
   S-adenosyl-L-methionine + 3-[(1-carboxyvinyl)oxy]benzoate + H2O <=> 6-amino-6-deoxyfutalosine + L-methionine + hydrogencarbonate + H+  (CCO-CYTOSOL)
   Genes: Swol_1157

22. RXN-18032
   hydrogencarbonate <=> carbonate + H+  (CCO-CYTOSOL)

23. Acetyl-CoA:carbon-dioxide ligase (ADP-forming), EC 6.4.1.2
   ATP + acetyl-CoA + hydrogencarbonate => ADP + phosphate + malonyl-CoA + H+  (CCO-CYTOSOL)
   Genes: (Swol_0559) or (Swol_1845) or (Swol_1846)

24. 3-oxo-arachidoyl-[acp] synthase, EC 2.3.1.41
   a stearoyl-[acp] + malonyl-CoA + H+ <=> a 3-oxoicosanoyl-[acp] + CO2 + coenzyme A  (CCO-CYTOSOL)
   Genes: (Swol_1848) or (Swol_1853)

25. 3-oxo-arachidoyl-[acp] reductase, EC 1.1.1.100
   a 3-oxoicosanoyl-[acp] + NADPH + H+ => a (3R)-3-hydroxyicosanoyl-[acp] + NADP+  (CCO-CYTOSOL)
   Genes: (Swol_1910) or (Swol_1850)

26. 3-hydroxyarchidoyl-[acp] dehydrase, EC 4.2.1.59
   a (3R)-3-hydroxyicosanoyl-[acp] <=> a (2E)-icos-2-enoyl-[acp] + H2O  (CCO-CYTOSOL)
   Genes: Swol_1847

27. trans-eicos-2-enoyl-[acyl-carrier protein] reductase (NADPH, B-specific), EC 1.3.1.9
   an arachidoyl-[acp] + NAD+ <=> a (2E)-icos-2-enoyl-[acp] + NADH + H+  (CCO-CYTOSOL)
   Genes: Swol_1852

28. 3-oxo-meristoyl-[acyl-carrier protein] synthase, EC 2.3.1.86
   a dodecanoyl-[acp] + malonyl-CoA + H+ <=> a 3-oxotetradecanoyl-[acp] + CO2 + coenzyme A  (CCO-CYTOSOL)
   Genes: (Swol_1848) or (Swol_1853)

29. RXN-10059, EC 2.3.1.41
   a lignoceroyl-[acp] + malonyl-CoA + H+ <=> a 3-oxohexacosanoyl-[acp] + coenzyme A + CO2  (CCO-CYTOSOL)
   Genes: (Swol_1848) or (Swol_1853)

30. RXN-10060, EC 1.1.1.100
   a 3-oxohexacosanoyl-[acp] + NADPH + H+ => a (3R)-3-hydroxyhexacosanoyl-[acp] + NADP+  (CCO-CYTOSOL)
   Genes: (Swol_1910) or (Swol_1850)

31. 3-hydroxycerotyl-[acp] dehydrase, EC 4.2.1.59
   a (3R)-3-hydroxyhexacosanoyl-[acp] <=> a trans-hexacos-2-enoyl-[acp] + H2O  (CCO-CYTOSOL)
   Genes: Swol_1847

32. trans-hexacos-2-enoyl-[acp] reductase, EC 1.3.1.9
   a cerotoyl-[acp] + NAD+ <=> a trans-hexacos-2-enoyl-[acp] + NADH + H+  (CCO-CYTOSOL)
   Genes: Swol_1852

33. 3-oxo-lignoceroyl-[acyl-carrier protein] synthase, EC 2.3.1.41
   a behenoyl-[acp] + malonyl-CoA + H+ <=> a 3-oxotetracosanoyl-[acp] + CO2 + coenzyme A  (CCO-CYTOSOL)
   Genes: (Swol_1848) or (Swol_1853)

34. 3-oxo-lignoceroyl-[acyl-carrier protein] reductase, EC 1.1.1.100
   a 3-oxotetracosanoyl-[acp] + NADPH + H+ => a (3R)-3-hydroxytetracosanoyl-[acp] + NADP+  (CCO-CYTOSOL)
   Genes: (Swol_1910) or (Swol_1850)

35. 3-hydroxylignoceroyl-[acyl-carrier protein] dehydratase, EC 4.2.1.59
   a (3R)-3-hydroxytetracosanoyl-[acp] <=> a trans-tetracos-2-enoyl-[acp] + H2O  (CCO-CYTOSOL)
   Genes: Swol_1847

36. trans-tetracos-2-enoyl-[acyl-carrier protein] reductase, EC 1.3.1.9
   a lignoceroyl-[acp] + NAD+ <=> a trans-tetracos-2-enoyl-[acp] + NADH + H+  (CCO-CYTOSOL)
   Genes: Swol_1852

37. 3-oxo-decanoyl-[acyl-carrier protein] synthase, EC 2.3.1.86
   an octanoyl-[acp] + malonyl-CoA + H+ <=> a 3-oxodecanoyl-[acp] + CO2 + coenzyme A  (CCO-CYTOSOL)
   Genes: (Swol_1848) or (Swol_1853)

38. 3-oxo-behenoyl-[acp] synthase, EC 2.3.1.41
   an arachidoyl-[acp] + malonyl-CoA + H+ <=> a 3-oxodocosanoyl-[acp] + CO2 + coenzyme A  (CCO-CYTOSOL)
   Genes: (Swol_1848) or (Swol_1853)

39. RXN1G-157-R-3-hydroxybehenoyl-ACPs/NADP//3-oxo-behenoyl-ACPs/NADPH/PROTON.64., EC 1.1.1.100
   a 3-oxodocosanoyl-[acp] + NADPH + H+ => a (3R)-3-hydroxydocosanoyl-[acp] + NADP+  (CCO-CYTOSOL)
   Genes: (Swol_1910) or (Swol_1850)

40. 3-hydroxybehenoyl-[acyl-carrier protein] dehydratase, EC 4.2.1.59
   a (3R)-3-hydroxydocosanoyl-[acp] <=> a (2E)-docos-2-enoyl-[acp] + H2O  (CCO-CYTOSOL)
   Genes: Swol_1847

41. trans-docos-2-enoyl-[acyl-carrier protein] reductase (NADPH, B-specific), EC 1.3.1.9
   a behenoyl-[acp] + NAD+ <=> a (2E)-docos-2-enoyl-[acp] + NADH + H+  (CCO-CYTOSOL)
   Genes: Swol_1852

42. RXN1G-469-R-3-hydroxybehenoyl-ACPs/NADP//3-oxo-behenoyl-ACPs/NADPH/PROTON.64., EC 1.1.1.100
   a 3-oxodocosanoyl-[acp] + NADPH + H+ => a (3R)-3-hydroxydocosanoyl-[acp] + NADP+  (CCO-CYTOSOL)
   Genes: (Swol_1910) or (Swol_1850)

43. 3-oxo-behenoyl-[acyl-carrier protein] synthase, EC 2.3.1.179
   icosanoyl-CoA + a malonyl-[acp] + H+ <=> coenzyme A + a 3-oxodocosanoyl-[acp] + CO2  (CCO-CYTOSOL)
   Genes: (Swol_1848) or (Swol_1853)

44. 3-oxo-hexanoyl-[acyl-carrier protein] synthase, EC 2.3.1.86
   a butanoyl-[acp] + malonyl-CoA + H+ <=> a 3-oxohexanoyl-[acp] + CO2 + coenzyme A  (CCO-CYTOSOL)
   Genes: (Swol_1848) or (Swol_1853)

45. 3-oxo-octanoyl-[acyl-carrier protein] synthase, EC 2.3.1.86
   a hexanoyl-[acp] + malonyl-CoA + H+ <=> a 3-oxooctanoyl-[acp] + CO2 + coenzyme A  (CCO-CYTOSOL)
   Genes: (Swol_1848) or (Swol_1853)

46. 3-oxo-palmitoyl-[acyl-carrier protein] synthase, EC 2.3.1.86
   a myristoyl-[acp] + malonyl-CoA + H+ <=> a 3-oxohexadecanoyl-[acp] + CO2 + coenzyme A  (CCO-CYTOSOL)
   Genes: (Swol_1848) or (Swol_1853)

47. 3-oxo-dodecanoyl-[acyl-carrier protein] synthase, EC 2.3.1.86
   a decanoyl-[acp] + malonyl-CoA + H+ <=> a 3-oxododecanoyl-[acp] + CO2 + coenzyme A  (CCO-CYTOSOL)
   Genes: (Swol_1848) or (Swol_1853)

48. Carbonic acid hydro-lyase, EC 4.2.1.1
   hydrogencarbonate + H+ <=> CO2 + H2O  (CCO-CYTOSOL)
   Genes: Swol_2452

49. Pyruvate:carbon-dioxide ligase (ADP-forming), EC 6.4.1.1
   pyruvate + hydrogencarbonate + ATP => H+ + oxaloacetate + ADP + phosphate  (CCO-CYTOSOL)
   Genes: Swol_0519

50. Oxaloacetate carboxy-lyase, EC 1.1.1.40, 4.1.1.3, 1.1.1.38
   oxaloacetate + H+ => pyruvate + CO2  (CCO-CYTOSOL)
   Genes: Swol_0558

51. RXN-3482
   pyruvate + hydroxylamine => pyruvic oxime + H2O  (CCO-CYTOSOL)

52. D-LACTATE-DEHYDROGENASE-CYTOCHROME-RXN-D-LACTATE/Oxidized-cytochromes-c2//PYRUVATE/Reduced-cytochromes-c2/PROTON.74., EC 1.1.2.4
   (R)-lactate + 2 an oxidized cytochrome c2 <=> pyruvate + 2 a reduced cytochrome c2 + 2 H+  (CCO-CYTOSOL)
   Genes: Swol_1013

53. D-LACTATE-DEHYDROGENASE-CYTOCHROME-RXN-D-LACTATE/an-oxidized-NrfB-protein//PYRUVATE/a-reduced-NrfB-protein/PROTON.75., EC 1.1.2.4
   (R)-lactate + 2 an oxidized [NrfB protein] <=> pyruvate + 2 a reduced [NrfB protein] + 2 H+  (CCO-CYTOSOL)
   Genes: Swol_1013

54. D-LACTATE-DEHYDROGENASE-CYTOCHROME-RXN-D-LACTATE/Cytochromes-C554-Ox//PYRUVATE/Cytochromes-C554-Red/PROTON.68., EC 1.1.2.4
   (R)-lactate + 2 an oxidized cytochrome c554 <=> pyruvate + 2 a reduced cytochrome c554 + 2 H+  (CCO-CYTOSOL)
   Genes: Swol_1013

55. D-LACTATE-DEHYDROGENASE-CYTOCHROME-RXN-D-LACTATE/Cytochromes-CL-Ox//PYRUVATE/Cytochromes-CL-Red/PROTON.64., EC 1.1.2.4
   (R)-lactate + 2 an oxidized cytochrome cL <=> pyruvate + 2 a reduced cytochrome cL + 2 H+  (CCO-CYTOSOL)
   Genes: Swol_1013

56. D-LACTATE-DEHYDROGENASE-CYTOCHROME-RXN-D-LACTATE/Oxidized-cytochromes-c553//PYRUVATE/Reduced-cytochromes-c553/PROTON.78., EC 1.1.2.4
   (R)-lactate + 2 an oxidized cytochrome c-553 <=> pyruvate + 2 a reduced cytochrome c-553 + 2 H+  (CCO-CYTOSOL)
   Genes: Swol_1013

57. D-LACTATE-DEHYDROGENASE-CYTOCHROME-RXN-D-LACTATE/Cytochromes-C552-Ox//PYRUVATE/Cytochromes-C552-Red/PROTON.68., EC 1.1.2.4
   (R)-lactate + 2 an oxidized cytochrome c552 <=> pyruvate + 2 a reduced cytochrome c552 + 2 H+  (CCO-CYTOSOL)
   Genes: Swol_1013

58. D-LACTATE-DEHYDROGENASE-CYTOCHROME-RXN-D-LACTATE/Cytochromes-c3-Oxidized//PYRUVATE/Cytochromes-c3-Reduced/PROTON.74., EC 1.1.2.4
   (R)-lactate + 2 an oxidized cytochrome c3 <=> pyruvate + 2 a reduced cytochrome c3 + 2 H+  (CCO-CYTOSOL)
   Genes: Swol_1013

59. (R)-lactate:ferricytochrome-c 2-oxidoreductase, EC 1.1.2.4
   (R)-lactate + 2 an oxidized c-type cytochrome <=> pyruvate + 2 a reduced c-type cytochrome + 2 H+  (CCO-CYTOSOL)
   Genes: Swol_1013

60. ATP:pyruvate,orthophosphate phosphotransferase, EC 2.7.9.1
   pyruvate + phosphate + ATP <=> H+ + phosphoenolpyruvate + AMP + diphosphate  (CCO-CYTOSOL)
   Genes: Swol_1512

61. phosphoenolpyruvate:N-acetyl-D-mannosamine C-(1-carboxyvinyl)transferase (phosphate-hydrolysing, 2-carboxy-2-oxoethyl-forming), EC 2.5.1.56
   phosphoenolpyruvate + N-Acetyl-D-mannosamine + H2O <=> N-acetyl-beta-neuraminate + phosphate  (CCO-CYTOSOL)
   Genes: Swol_0210

62. RXN-19356, EC 2.5.1.-
   phosphoenolpyruvate + a beta-Gal-(1->3)-alpha-Gal-(1->2)-[alpha-(1->6)-oligomannan] => a 4,6-CH3(COO-)C-beta-Gal-(1->3)-alpha-Gal-(1->2)-[alpha-(1->6)-oligomannan] + phosphate  (CCO-CYTOSOL)
   Genes: Swol_0123

63. RXN-14207, EC 2.7.1.40
   phosphoenolpyruvate + dGDP + H+ => pyruvate + dGTP  (CCO-CYTOSOL)
   Genes: Swol_2040

64. RXN-11410
   dGTP + 2 hydroxyl radical => 8-oxo-dGTP + H2O  (CCO-CYTOSOL)

65. dGTP triphosphohydrolase, EC 3.1.5.1
   H2O + dGTP => H+ + triphosphate + 2'-deoxyguanosine  (CCO-CYTOSOL)
   Genes: Swol_1509

66. pyruvate:flavodoxin oxidoreductase, EC 1.2.7.1
   pyruvate + coenzyme A + an oxidized flavodoxin + H+ <=> acetyl-CoA + CO2 + a reduced flavodoxin  (CCO-CYTOSOL)
   Genes: (Swol_1374) or (Swol_1375) or (Swol_1376) or (Swol_1377) or (Swol_2234) or (Swol_2235) or (Swol_2236) or (Swol_2237)

67. RXN-14788, EC 2.3.1.16
   6-trans-3-oxo-tridecenoyl-CoA + coenzyme A <=> 4-trans-undecenoyl-CoA + acetyl-CoA  (CCO-CYTOSOL)
   Genes: Swol_2051

68. RXN-14793, EC 2.3.1.16
   4-trans-3-oxo-undecenoyl-CoA + coenzyme A <=> 2-trans-nonenoyl-CoA + acetyl-CoA  (CCO-CYTOSOL)
   Genes: Swol_2051

69. Octanoyl-CoA:acetyl-CoA C-acyltransferase, EC 2.3.1.16
   octanoyl-CoA + acetyl-CoA <=> 3-oxodecanoyl-CoA + coenzyme A  (CCO-CYTOSOL)
   Genes: (Swol_2051) or (Swol_1486)

70. (S)-Hydroxydecanoyl-CoA:NAD+ oxidoreductase, EC 1.1.1.35
   (S)-3-hydroxydecanoyl-CoA + NAD+ <=> 3-oxodecanoyl-CoA + NADH + H+  (CCO-CYTOSOL)
   Genes: (Swol_2030) or (Swol_1935) or (Swol_1485) or (Swol_1171) or (Swol_0791) or (Swol_0435) or (Swol_0307)

71. Decanoyl-CoA:acetyl-CoA C-acyltransferase, EC 2.3.1.16
   decanoyl-CoA + acetyl-CoA <=> 3-oxododecanoyl-CoA + coenzyme A  (CCO-CYTOSOL)
   Genes: (Swol_2051) or (Swol_1486)

72. Propanoyl-CoA:acetyl-CoA C-acyltransferase, EC 2.3.1.9
   2-methylacetoacetyl-CoA + coenzyme A <=> propanoyl-CoA + acetyl-CoA  (CCO-CYTOSOL)
   Genes: (Swol_0308) or (Swol_0675) or (Swol_0789) or (Swol_1486) or (Swol_1934) or (Swol_2051)

73. Acetyl-CoA hydrolase, EC 3.1.2.1
   H2O + acetyl-CoA => H+ + acetate + coenzyme A  (CCO-CYTOSOL)
   Genes: (Swol_0309) or (Swol_1735) or (Swol_1744)

74. RXN-10701, EC 2.3.1.16
   (+)-7-epi-jasmonoyl-CoA + acetyl-CoA <=> 3-oxo-2-(cis-2'-pentenyl)-cyclopentane-1-(3-oxobutanoyl)-CoA + coenzyme A  (CCO-CYTOSOL)
   Genes: Swol_2051

75. RXN-10703, EC 1.1.1.35
   3-oxo-2-(cis-2'-pentenyl)-cyclopentane-1-(3R-hydroxybutanoyl)-CoA + NAD+ <=> 3-oxo-2-(cis-2'-pentenyl)-cyclopentane-1-(3-oxobutanoyl)-CoA + NADH + H+  (CCO-CYTOSOL)
   Genes: (Swol_0307) or (Swol_0435) or (Swol_0791) or (Swol_1171) or (Swol_1485) or (Swol_1935) or (Swol_2030)

76. 2.3.1.128-RXN, EC 2.3.1.266
   acetyl-CoA + an N-terminal L-alanyl-[S18 protein of 30S ribosome] => an N-terminal N-acetyl-L-alanyl-[S18 protein of 30S ribosome] + coenzyme A + H+  (CCO-CYTOSOL)
   Genes: Swol_1867

77. RXN-10700, EC 2.3.1.16
   3-oxo-2-(cis-2'-pentenyl)-cyclopentane-1-butanoyl-CoA + acetyl-CoA <=> 3-oxo-2-(cis-2'-pentenyl)-cyclopentane-1-(3-oxohexanoyl)-CoA + coenzyme A  (CCO-CYTOSOL)
   Genes: Swol_2051

78. RXN-10702, EC 1.1.1.35
   3-oxo-2-(cis-2'-pentenyl)-cyclopentane-1-(3R-hydroxyhexanoyl)-CoA + NAD+ <=> 3-oxo-2-(cis-2'-pentenyl)-cyclopentane-1-(3-oxohexanoyl)-CoA + NADH + H+  (CCO-CYTOSOL)
   Genes: (Swol_0307) or (Swol_0435) or (Swol_0791) or (Swol_1171) or (Swol_1485) or (Swol_1935) or (Swol_2030)

79. Hexanoyl-CoA:acetyl-CoA C-acyltransferase, EC 2.3.1.16
   hexanoyl-CoA + acetyl-CoA <=> 3-oxooctanoyl-CoA + coenzyme A  (CCO-CYTOSOL)
   Genes: (Swol_2051) or (Swol_1486)

80. RXN-14803, EC 2.3.1.16
   (5E)-3-oxo-dodec-5-enoyl-CoA + coenzyme A <=> (3E)-dec-3-enoyl-CoA + acetyl-CoA  (CCO-CYTOSOL)
   Genes: Swol_2051

81. 2-Hydroxybutane-1,2,4-tricarboxylate 2-oxoglutarate-lyase, EC 2.3.3.14
   2-oxoglutarate + H2O + acetyl-CoA <=> H+ + (2R)-homocitrate + coenzyme A  (CCO-CYTOSOL)
   Genes: Swol_0375

82. 2-Hydroxybutane-1,2,4-tricarboxylate hydro-lyase
   (2R)-homocitrate => cis-homoaconitate + H2O  (CCO-CYTOSOL)

83. RXN-14774, EC 2.3.1.16
   6-cis, 3-oxo-tridecenoyl-CoA + coenzyme A <=> 4-cis-undecenoyl-CoA + acetyl-CoA  (CCO-CYTOSOL)
   Genes: Swol_2051

84. acetyl-CoA C-acyltransferase, EC 2.3.1.16
   3-oxo-4-pregnene-20-carboxyl-CoA + acetyl-CoA <=> 3,22-dioxochol-4-en-24-oyl-CoA + coenzyme A  (CCO-CYTOSOL)
   Genes: Swol_2051

85. Acetyl-CoA:acetyl-CoA C-acetyltransferase, EC 2.3.1.16
   butanoyl-CoA + acetyl-CoA <=> 3-oxohexanoyl-CoA + coenzyme A  (CCO-CYTOSOL)
   Genes: (Swol_2051) or (Swol_1486)

86. (S)-Hydroxyhexanoyl-CoA:NAD+ oxidoreductase, EC 1.1.1.35
   (S)-3-hydroxyhexanoyl-CoA + NAD+ <=> 3-oxohexanoyl-CoA + NADH + H+  (CCO-CYTOSOL)
   Genes: (Swol_2030) or (Swol_1935) or (Swol_1485) or (Swol_1171) or (Swol_0791) or (Swol_0435) or (Swol_0307)

87. RXN-11246, EC 2.3.1.16
   4-hydroxybenzoyl-CoA + acetyl-CoA <=> 4-hydroxybenzoyl-acetyl-CoA + coenzyme A  (CCO-CYTOSOL)
   Genes: Swol_2051

88. RXN-11245, EC 1.1.1.35
   3S-(4-hydroxyphenyl)-3-hydroxy-propanoyl-CoA + NAD+ <=> 4-hydroxybenzoyl-acetyl-CoA + NADH + H+  (CCO-CYTOSOL)
   Genes: (Swol_0307) or (Swol_0435) or (Swol_0791) or (Swol_1171) or (Swol_1485) or (Swol_1935) or (Swol_2030)

89. RXN-10699, EC 2.3.1.16
   3-oxo-2-(cis-2'-pentenyl)-cyclopentane-1-hexanoyl-CoA + acetyl-CoA <=> 3-oxo-2-(cis-2'-pentenyl)-cyclopentane-1-(3-oxooctanoyl)-CoA + coenzyme A  (CCO-CYTOSOL)
   Genes: Swol_2051

90. RXN-10698, EC 1.1.1.35
   3-oxo-2-(cis-2'-pentenyl)-cyclopentane-1-(3R-hydroxyoctanoyl)-CoA + NAD+ <=> 3-oxo-2-(cis-2'-pentenyl)-cyclopentane-1-(3-oxooctanoyl)-CoA + NADH + H+  (CCO-CYTOSOL)
   Genes: (Swol_0307) or (Swol_0435) or (Swol_0791) or (Swol_1171) or (Swol_1485) or (Swol_1935) or (Swol_2030)

91. PROPCOASYN-RXN, EC 1.3.8.1
   propanoyl-CoA + an oxidized electron-transfer flavoprotein + H+ <=> acryloyl-CoA + a reduced electron-transfer flavoprotein  (CCO-CYTOSOL)
   Genes: (Swol_0268) or (Swol_0488) or (Swol_0788) or (Swol_1483) or (Swol_1841)

92. PFL activase, EC 1.97.1.4
   S-adenosyl-L-methionine + a [formate C acetyltransferase]-glycine + a reduced flavodoxin => a [formate C acetyltransferase]-glycin -2-yl radical + 5'-deoxyadenosine + L-methionine + a flavodoxin semiquinone + H+  (CCO-CYTOSOL)
   Genes: (Swol_1049) or (Swol_2272) or (Swol_2293)

93. coproporphyrinogen-III:S-adenosyl-L-methionine, EC 1.3.98.3
   2 S-adenosyl-L-methionine + coproporphyrinogen III <=> protoporphyrinogen IX + 2 CO2 + 2 L-methionine + 2 5'-deoxyadenosine  (CCO-CYTOSOL)
   Genes: (Swol_0443) or (Swol_1582)

94. RXN-14117, EC 2.7.1.40
   phosphoenolpyruvate + GDP + H+ => pyruvate + GTP  (CCO-CYTOSOL)
   Genes: Swol_2040

95. RXN-14192, EC 2.7.1.40
   phosphoenolpyruvate + dADP + H+ => pyruvate + dATP  (CCO-CYTOSOL)
   Genes: Swol_2040

96. RXN-14290
   dATP + 2 hydroxyl radical => 2-hydroxy-dATP + H2O  (CCO-CYTOSOL)

97. L-Aspartate:2-oxoglutarate aminotransferase, EC 2.6.1.1
   L-aspartate + 2-oxoglutarate <=> L-glutamate + oxaloacetate  (CCO-CYTOSOL)
   Genes: (Swol_0008) or (Swol_2093)

98. N-Succinyl-L-2,6-diaminoheptanedioate:2-ocoglytarate, EC 2.6.1.17
   2-oxoglutarate + N-succinyl-L,L-2,6-diaminopimelate <=> L-glutamate + N-succinyl-2-amino-6-ketopimelate  (CCO-CYTOSOL)
   Genes: Swol_2288

99. 5-OXOPROLINASE-ATP-HYDROLYSING-RXN, EC 3.5.2.9
   5-oxo-L-proline + 2 H2O + ATP <=> H+ + L-glutamate + phosphate + ADP  (CCO-CYTOSOL)
   Genes: Swol_0975

100. 2.6.1.82-RXN
   putrescine + 2-oxoglutarate <=> 1-pyrroline + L-glutamate + H2O  (CCO-CYTOSOL)
   Genes: Swol_0440

101. rxn05118, EC 2.6.1.82
   4-aminobutanal <=> 1-pyrroline + H2O  (CCO-CYTOSOL)

102. L-glutamate 2,3-aminomutase, EC 5.4.3.9
   L-glutamate <=> beta-glutamate  (CCO-CYTOSOL)
   Genes: Swol_1121

103. L-Cysteate:2-oxoglutarate aminotransferase, EC 2.6.1.1
   L-cysteate + 2-oxoglutarate <=> 3-sulfopyruvate + L-glutamate  (CCO-CYTOSOL)
   Genes: (Swol_0008) or (Swol_2093)

104. RXN-15007, EC 2.6.1.11
   a [2-aminoadipate carrier protein]-L-ornithine + 2-oxoglutarate <=> L-glutamate + a [2-aminoadipate carrier protein]-L-glutamate 5-semialdehyde  (CCO-CYTOSOL)
   Genes: Swol_2288

105. L-Phenylalanine:2-oxoglutarate aminotransferase, EC 2.6.1.1
   L-phenylalanine + 2-oxoglutarate <=> keto-phenylpyruvate + L-glutamate  (CCO-CYTOSOL)
   Genes: (Swol_0008) or (Swol_2093)

106. chorismate:L-glutamine aminotransferase, EC 2.6.1.85
   chorismate + L-glutamine <=> 4-amino-4-deoxychorismate + L-glutamate  (CCO-CYTOSOL)
   Genes: Swol_1878

107. 3-O-phospho-L-serine:2-oxoglutarate aminotransferase, EC 2.6.1.52
   (3R)-3-hydroxy-2-oxo-4 phosphooxybutanoate + L-glutamate <=> 4-phosphooxy-L-threonine + 2-oxoglutarate  (CCO-CYTOSOL)
   Genes: Swol_0008

108. 2-OXOGLUTARATE-SYNTHASE-RXN, EC 1.2.7.3
   2-oxoglutarate + coenzyme A + 2 an oxidized ferredoxin [iron-sulfur] cluster <=> succinyl-CoA + CO2 + 2 a reduced ferredoxin [iron-sulfur] cluster + H+  (CCO-CYTOSOL)
   Genes: (Swol_0036) or (Swol_0037) or (Swol_0038) or (Swol_1398) or (Swol_1399) or (Swol_1400) or (Swol_1401)

109. 1.2.7.8-RXN
   (indol-3-yl)pyruvate + coenzyme A + 2 an oxidized ferredoxin [iron-sulfur] cluster <=> S-2-(indol-3 yl)acetyl-CoA + CO2 + 2 a reduced ferredoxin [iron-sulfur] cluster + H+  (CCO-CYTOSOL)
   Genes: (Swol_1195) or (Swol_1196)

110. RXN-14474, EC 1.2.7.11
   a 2-oxo carboxylate + coenzyme A + 2 an oxidized ferredoxin [iron-sulfur] cluster <=> an acyl-CoA + CO2 + 2 a reduced ferredoxin [iron-sulfur] cluster + H+  (CCO-CYTOSOL)
   Genes: (Swol_0036) or (Swol_0037) or (Swol_1399) or (Swol_1400)

111. RXN-17729, EC 2.3.1.51
   an acyl-CoA + a 1-alkyl-sn-glycerol 3-phosphate <=> a 2-acyl-1-alkyl-sn-glycerol 3-phosphate + coenzyme A  (CCO-CYTOSOL)
   Genes: Swol_1345

112. 1.2.7.5-RXN
   an aldehyde + H2O + 2 an oxidized ferredoxin [iron-sulfur] cluster <=> a carboxylate + 3 H+ + 2 a reduced ferredoxin [iron-sulfur] cluster  (CCO-CYTOSOL)
   Genes: (Swol_1703) or (Swol_1835)

113. formylmethanofuran dehydrogenase, EC 1.2.7.12
   2 an oxidized ferredoxin [iron-sulfur] cluster + a formylmethanofuran + H2O <=> 2 a reduced ferredoxin [iron-sulfur] cluster + a methanofuran + CO2 + H+  (CCO-CYTOSOL)
   Genes: Swol_1664

114. RXN-18520, EC 1.8.7.3
   coenzyme B + coenzyme M + 2 an oxidized ferredoxin [iron-sulfur] cluster <=> CoB-CoM heterodisulfide + 2 a reduced ferredoxin [iron-sulfur] cluster + 2 H+  (CCO-CYTOSOL)
   Genes: (Swol_0394) or (Swol_0395)

115. 1.8.98.1-RXN
   CoB-CoM heterodisulfide + dihydromethanophenazine => coenzyme B + coenzyme M + methanophenazine  (CCO-CYTOSOL)
   Genes: (Swol_0396) or (Swol_0398)

116. [methyl-Co(III) methanol-specific corrinoid protein]:coenzyme M methyltransferase, EC 2.1.1.246
   a [methyl-Co(III) methanol-specific corrinoid protein] + coenzyme M <=> methyl-CoM + a [Co(I) methanol-specific corrinoid protein] + H+  (CCO-CYTOSOL)
   Genes: Swol_0419

117. RXN-18529, EC 1.8.98.6
   CoB-CoM heterodisulfide + 2 formate + 2 an oxidized ferredoxin [iron-sulfur] cluster => coenzyme B + coenzyme M + 2 a reduced ferredoxin [iron-sulfur] cluster + 2 CO2  (CCO-CYTOSOL)
   Genes: (Swol_0394) or (Swol_0395)

118. RXN-18528, EC 1.8.98.4
   CoB-CoM heterodisulfide + 2 a reduced coenzyme F420 + 2 an oxidized ferredoxin [iron-sulfur] cluster => coenzyme B + coenzyme M + 2 an oxidized coenzyme F420 + 2 a reduced ferredoxin [iron-sulfur] cluster + 2 H+  (CCO-CYTOSOL)
   Genes: (Swol_0394) or (Swol_0395)

119. RXN-18521, EC 1.8.98.5
   CoB-CoM heterodisulfide + 2 H2 + 2 an oxidized ferredoxin [iron-sulfur] cluster => coenzyme B + coenzyme M + 2 a reduced ferredoxin [iron-sulfur] cluster + 2 H+  (CCO-CYTOSOL)
   Genes: (Swol_0394) or (Swol_0395)

120. RXN-10085, EC 2.8.3.6
   succinyl-CoA + 4-methyl-3-oxoadipate <=> succinate + 4-methyl-3-oxoadipyl-CoA  (CCO-CYTOSOL)
   Genes: Swol_1481

121. succinate dehydrogenase (ubiquinone-6), mitochondrial, EC 1.3.5.1
   ubiquinone-6 [CCO-PM-BAC-POS] + succinate [CCO-CYTOSOL] => ubiquinol-6 [CCO-PM-BAC-POS] + fumarate [CCO-CYTOSOL]
   Genes: Swol_0395

122. L-aspartate oxidase, EC 1.5.99.-
   L-aspartate + fumarate => H+ + 2-iminosuccinate + succinate  (CCO-CYTOSOL)
   Genes: Swol_0105

123. SUCCINATE-DEHYDROGENASE-UBIQUINONE-RXN-SUC/UBIQUINONE-6//FUM/UBIQUINOL-30.35., EC 1.3.5.1
   succinate [CCO-CYTOSOL] + ubiquinone-6 [CCO-PM-BAC-POS] => fumarate [CCO-CYTOSOL] + ubiquinol-6 [CCO-PM-BAC-POS]
   Genes: Swol_0395

124. RXN-15378, EC 1.3.5.1
   caldariellaquinone [CCO-PM-BAC-POS] + succinate [CCO-CYTOSOL] => caldariellaquinol [CCO-PM-BAC-POS] + fumarate [CCO-CYTOSOL]
   Genes: Swol_0395

125. putrescine:2-oxoglutarate aminotransferase
   putrescine + 2-oxoglutarate => 4-aminobutanal + L-glutamate  (CCO-CYTOSOL)
   Genes: Swol_0440

126. 6.1.1.24-RXN
   a tRNAGlx + L-glutamate + ATP => an L-glutamyl-[tRNAGlx] + diphosphate + AMP  (CCO-CYTOSOL)
   Genes: Swol_2357

127. 4-aminobutanal:NAD+ 1-oxidoreductase, EC 1.2.1.19
   4-aminobutanal + NAD+ + H2O <=> 4-aminobutanoate + NADH + 2 H+  (CCO-CYTOSOL)
   Genes: Swol_0708

128. (S)-alpha-hydroxyglutarate dehydrogenase, EC 1.1.1.399
   (S)-2-hydroxyglutarate + NAD+ <=> 2-oxoglutarate + NADH + H+  (CCO-CYTOSOL)
   Genes: Swol_0009

129. Phenylpyruvate keto-enol-isomerase, EC 5.3.2.1
   keto-phenylpyruvate <=> enol-phenylpyruvate  (CCO-CYTOSOL)

130. RXN-15006, EC 1.2.1.38
   a [2-aminoadipate carrier protein]-L-glutamate 5-semialdehyde + NADP+ + phosphate <=> a [2-aminoadipate carrier protein]-L-glutamate 5-phosphate + NADPH + H+  (CCO-CYTOSOL)
   Genes: Swol_2291

131. RXN-15005, EC 2.7.2.8
   a [2-aminoadipate carrier protein]-L-glutamate + ATP <=> a [2-aminoadipate carrier protein]-L-glutamate 5-phosphate + ADP  (CCO-CYTOSOL)
   Genes: Swol_2289

132. RXN-14481
   S-adenosyl-L-methionine + 2-sulfanyl-N6-dimethylallyladenosine37 in tRNA => 2-methylsulfanyl-N6-dimethylallyladenosine37 in tRNA + S-adenosyl-L-homocysteine + H+  (CCO-CYTOSOL)
   Genes: Swol_0972

133. S-Adenosyl-L-homocysteine aminohydrolase, EC 3.5.4.28
   S-adenosyl-L-homocysteine + H2O => ammonium + S-Inosyl-L-homocysteine  (CCO-CYTOSOL)
   Genes: Swol_0781

134. IscS, EC 2.8.1.7
   L-cysteine + an unsulfurated => L-alanine + a sulfurated  (CCO-CYTOSOL)
   Genes: Swol_2429

135. L-Alanine racemase, EC 5.1.1.1
   L-alanine <=> D-alanine  (CCO-CYTOSOL)
   Genes: (Swol_1882) or (Swol_2416)

136. RXN-19253, EC 3.4.16.4
   L-alanyl-gamma-D-glutamyl-L-lysyl-D-alanyl-D-alanine + H2O <=> L-alanyl-gamma-D-glutamyl-L-lysyl-D-alanine + D-alanine  (CCO-CYTOSOL)
   Genes: (Swol_0489) or (Swol_0612) or (Swol_0909) or (Swol_0921) or (Swol_1109) or (Swol_1638)

137. RXN-19249, EC 3.4.16.4
   Nalpha,Nepsilon-diacetyl-lysyl-D-alanyl-D-alanine + H2O <=> Nalpha,Nepsilon-diacetyl-lysyl-D-alanine + D-alanine + H+  (CCO-CYTOSOL)
   Genes: (Swol_0489) or (Swol_0612) or (Swol_0909) or (Swol_0921) or (Swol_1109) or (Swol_1638)

138. RXN-19256, EC 3.4.16.4
   N-acetyl-muramoyl-(L-alanyl-gamma-D-glutamyl-L-lysyl-D-alanyl-D-alanine) + H2O <=> N-acetyl-muramoyl-(L-alanyl-gamma-D-glutamyl-L-lysyl-D-alanine) + D-alanine  (CCO-CYTOSOL)
   Genes: (Swol_0489) or (Swol_0612) or (Swol_0909) or (Swol_0921) or (Swol_1109) or (Swol_1638)

139. RXN-17472
   S-adenosyl-L-methionine + a sulfurated + dethiobiotin + 2 a reduced [2Fe-2S] ferredoxin + H+ => an unsulfurated + 9-mercaptodethiobiotin + 5'-deoxyadenosine + L-methionine + 2 an oxidized [2Fe-2S] ferredoxin  (CCO-CYTOSOL)
   Genes: (Swol_1020) or (Swol_1674)

140. RXN-17473
   S-adenosyl-L-methionine + 9-mercaptodethiobiotin => biotin + 5'-deoxyadenosine + L-methionine + H+  (CCO-CYTOSOL)
   Genes: (Swol_1020) or (Swol_1674)

141. RXN0-7192, EC 6.3.4.15
   biotin + ATP + H+ => biotinyl-5'-adenylate + diphosphate  (CCO-CYTOSOL)
   Genes: Swol_0775

142. RXN-12587
   an [L-cysteine desulfurase]-S-sulfanyl-L-cysteine + an unsulfurated <=> an [L-cysteine desulfurase]-L-cysteine + a sulfurated  (CCO-CYTOSOL)
   Genes: Swol_2429

143. 2.8.1.6-RXN
   2 S-adenosyl-L-methionine + a sulfurated + dethiobiotin + 2 a reduced [2Fe-2S] ferredoxin => an unsulfurated + biotin + 2 5'-deoxyadenosine + 2 L-methionine + 2 an oxidized [2Fe-2S] ferredoxin  (CCO-CYTOSOL)
   Genes: (Swol_1674) or (Swol_1020)

144. RXN0-5063, EC 2.8.4.3
   2 S-adenosyl-L-methionine + N6-dimethylallyladenosine37 in tRNA + a sulfurated + a reduced electron acceptor => 2-methylsulfanyl-N6-dimethylallyladenosine37 in tRNA + S-adenosyl-L-homocysteine + an unsulfurated + 5'-deoxyadenosine + L-methionine + an oxidized electron acceptor + 2 H+  (CCO-CYTOSOL)
   Genes: Swol_0972

145. RXN0-6366, EC 2.8.4.4
   2 S-adenosyl-L-methionine + a [ribosomal protein S12] L-aspartate89 + a sulfurated + a reduced electron acceptor => a [ribosomal protein S12]-3-methylsulfanyl-L-aspartate89 + S-adenosyl-L-homocysteine + an unsulfurated + L-methionine + 5'-deoxyadenosine + an oxidized electron acceptor + 2 H+  (CCO-CYTOSOL)
   Genes: Swol_1262

146. RXN-14531, EC 2.8.4.5
   2 S-adenosyl-L-methionine + an N6-L-threonylcarbamoyladenine37 in tRNA + a sulfurated + a reduced electron acceptor => a 2-methylsulfanyl-N6-L-threonylcarbamoyladenine37 in tRNA + S-adenosyl-L-homocysteine + an unsulfurated + 5'-deoxyadenosine + L-methionine + an oxidized electron acceptor + 2 H+  (CCO-CYTOSOL)
   Genes: Swol_1574

147. GTP 8,9-lyase (cyclic pyranopterin monophosphate-forming), EC 4.1.99.22
   S-adenosyl-L-methionine + GTP + a reduced electron acceptor => (8S)-3',8-cyclo-7,8-dihydroguanosine 5'-triphosphate + L-methionine + 5'-deoxyadenosine + an oxidized electron acceptor + H+  (CCO-CYTOSOL)
   Genes: Swol_1860

148. RXN-17809, EC 4.6.1.17
   (8S)-3',8-cyclo-7,8-dihydroguanosine 5'-triphosphate <=> cyclic pyranopterin phosphate + diphosphate  (CCO-CYTOSOL)
   Genes: Swol_1859

149. RXN-16820, EC 2.8.1.13
   a uridine34 in tRNA + a [protein]-S-sulfanyl-L-cysteine + ATP + a reduced electron acceptor => a 2-thiouridine34 in tRNA + a [protein]-L-cysteine + AMP + diphosphate + an oxidized electron acceptor + H+  (CCO-CYTOSOL)
   Genes: Swol_0464

150. RXN-17824, EC 2.1.1.63
   an O4-methylthymine in DNA + a [protein]-L-cysteine <=> a thymine in DNA + a [protein]-S-methyl-L-cysteine  (CCO-CYTOSOL)
   Genes: Swol_1600

151. 2.1.1.63-RXN
   an O6-methylguanine in DNA + a [protein]-L-cysteine => a guanine in DNA + a [protein]-S-methyl-L-cysteine  (CCO-CYTOSOL)
   Genes: Swol_1600

152. RXN0-1441-ADENOSINE_DIPHOSPHATE_RIBOSE/WATER//AMP/CPD-15895/PROTON.57., EC 3.6.1.53
   ADP-D-ribose + H2O => AMP + aldehydo-D-ribose 5-phosphate + 2 H+  (CCO-CYTOSOL)
   Genes: Swol_0597

153. ADPribose ribophosphohydrolase, EC 3.6.1.53
   ADP-D-ribose + H2O => AMP + D-ribose 5-phosphate + 2 H+  (CCO-CYTOSOL)
   Genes: Swol_0597

154. RXN-19022
   gamma-L-glutamyl 5-phosphate => 5-oxo-L-proline + phosphate + H+  (CCO-CYTOSOL)

155. Cob(1)alamin transport via ABC system, EC 3.6.3.33
   ATP [CCO-CYTOSOL] + cob(I)alamin [CCO-EXTRACELLULAR] + H2O [CCO-CYTOSOL] => ADP [CCO-CYTOSOL] + phosphate [CCO-CYTOSOL] + cob(I)alamin [CCO-CYTOSOL] + H+ [CCO-CYTOSOL]
   Genes: (Swol_1047) or (Swol_1046) or (Swol_1045)

156. RXN-12400-CPD-13378/WATER//CPD-13375/GALACTOSE.37., EC 3.2.1.23
   XLLG xyloglucan oligosaccharide + 2 H2O => XXXG xyloglucan oligosaccharide + 2 beta-D-galactose  (CCO-CYTOSOL)
   Genes: Swol_1899

157. RXN-14409-CPD-15590//GALACTOSE.21.
   aldehydo-D-galactose <=> beta-D-galactose  (CCO-CYTOSOL)

158. xyloglucan XLLG oligosaccharide beta-galactosidase, EC 3.2.1.23
   XLLG xyloglucan oligosaccharide + 2 H2O => XXXG xyloglucan oligosaccharide + 2 Galactose  (CCO-CYTOSOL)
   Genes: Swol_1899

159. RXN-14409
   aldehydo-D-galactose <=> Galactose  (CCO-CYTOSOL)

160. RXN-17874, EC 3.4.11.18
   an N-terminal-L-methionyl-L-cysteinyl-[protein] + H2O => an N-terminal L-cysteinyl-[protein] + L-methionine  (CCO-CYTOSOL)
   Genes: (Swol_1733) or (Swol_2311)

161. RXN-17881
   an N-terminal L-cysteinyl-[protein] + hydrogen peroxide => an N-terminal 3-sulfeno-L-alanyl-[protein] + H2O  (CCO-CYTOSOL)

162. RXN-17882
   an N-terminal 3-sulfeno-L-alanyl-[protein] + hydrogen peroxide => an N-terminal 3-sulfino-L-alanyl-[protein] + H2O  (CCO-CYTOSOL)

163. RXN-17883
   an N-terminal 3-sulfino-L-alanyl-[protein] + hydrogen peroxide => an N-terminal 3-sulfo-L-alanyl-[protein] + H2O + H+  (CCO-CYTOSOL)

164. RXN-17920
   NAD+ + a [DNA ligase]-L-lysine => a [DNA ligase]-N6-(5'-adenylyl)-L-lysine + beta-nicotinamide D-ribonucleotide + 2 H+  (CCO-CYTOSOL)
   Genes: (Swol_1123) or (Swol_0369)

165. Nicotinamide ribonucleotide phosphohydrolase, EC 3.1.3.5
   beta-nicotinamide D-ribonucleotide + H2O => 1-(beta-D ribofuranosyl)nicotinamide + phosphate  (CCO-CYTOSOL)
   Genes: (Swol_1594) or (Swol_1150)

166. Nicotinamide-D-ribonucleotide amidohydrolase, EC 3.5.1.42
   beta-nicotinamide D-ribonucleotide + H2O <=> ammonium + beta-nicotinate D-ribonucleotide  (CCO-CYTOSOL)
   Genes: Swol_1257

167. RXN-19298, EC 2.4.2.21
   beta-nicotinate D-ribonucleotide + benzimidazole => benzimidazole ribotide phosphate + nicotinate + H+  (CCO-CYTOSOL)
   Genes: Swol_1405

168. Nicotinate D-ribonucleotide phosphohydrolase, EC 3.1.3.5
   beta-nicotinate D-ribonucleotide + H2O => beta-D-ribosylnicotinate + phosphate  (CCO-CYTOSOL)
   Genes: (Swol_1594) or (Swol_1150)

169. RXN-19306, EC 2.4.2.21
   beta-nicotinate D-ribonucleotide + 5-methylbenzimidazole => 5-methylbenzimidazole ribotide phosphate + nicotinate + H+  (CCO-CYTOSOL)
   Genes: Swol_1405

170. RXN-19299, EC 2.4.2.21
   beta-nicotinate D-ribonucleotide + 5-hydroxybenzimidazole => 5-hydroxybenzimidazole ribotide phosphate + nicotinate + H+  (CCO-CYTOSOL)
   Genes: Swol_1405

171. RXN-19300, EC 2.4.2.21
   beta-nicotinate D-ribonucleotide + 5-methoxybenzimidazole => 5-methoxybenzimidazole ribotide phosphate + nicotinate + H+  (CCO-CYTOSOL)
   Genes: Swol_1405

172. Nicotinate-nucleotide:dimethylbenzimidazole, EC 2.4.2.21
   beta-nicotinate D-ribonucleotide + 5,6-dimethylbenzimidazole => alpha-ribazole 5'-phosphate + nicotinate + H+  (CCO-CYTOSOL)
   Genes: Swol_1405

173. RXN-19316, EC 2.4.2.21
   beta-nicotinate D-ribonucleotide + 2-methyladenine => nicotinate + 2-methyladenine ribotide phosphate + H+  (CCO-CYTOSOL)
   Genes: Swol_1405

174. RXN-19301, EC 2.4.2.21
   beta-nicotinate D-ribonucleotide + 5-methoxy-6-methylbenzimidazole => 5-methoxy-6-methylbenzimidazole ribotide phosphate + nicotinate + H+  (CCO-CYTOSOL)
   Genes: Swol_1405

175. NADH dehydrogenase (quinone), EC 1.6.5.11
   NADH + menadione + H+ => NAD+ + menadiol  (CCO-CYTOSOL)
   Genes: (Swol_0657) or (Swol_0784) or (Swol_1018) or (Swol_1024) or (Swol_1701) or (Swol_1828)

176. RXN-12754
   NADH + H2O => (R)-NADHX  (CCO-CYTOSOL)

177. (6R)-6beta-hydroxy-1,4,5,6-tetrahydronicotinamide-adenine-dinucleotide 6-epimerase, EC 5.1.99.6
   (R)-NADHX => (S)-NADHX  (CCO-CYTOSOL)
   Genes: Swol_1884

178. (6S)-6beta-hydroxy-1,4,5,6-tetrahydronicotinamide-adenine-dinucleotide hydro-lyase (ADP-hydrolysing; NADH-forming), EC 4.2.1.136
   (S)-NADHX + ADP <=> H+ + NADH + AMP + phosphate  (CCO-CYTOSOL)
   Genes: Swol_1884

179. 3-(7'-methylthio)heptylmalate oxidoreductase (decarboxylating), EC 1.1.1.85
   3-[(7'-methylthio)heptyl]malate + NAD+ => 10-(methylthio)-2-oxodecanoate + CO2 + NADH  (CCO-CYTOSOL)
   Genes: Swol_2140

180. RXN1QHI-1-L-CYSTEATE/ATP/WATER//L-CYSTEATE/ADP/Pi/PROTON.47.
   L-cysteate [CCO-EXTRACELLULAR] + ATP [CCO-CYTOSOL] + H2O [CCO-CYTOSOL] => L-cysteate [CCO-CYTOSOL] + ADP [CCO-CYTOSOL] + phosphate [CCO-CYTOSOL] + H+ [CCO-CYTOSOL]
   Genes: Swol_0339

181. RXN1QHI-1-CPD-380/ATP/WATER//CPD-380/ADP/Pi/PROTON.41.
   3-sulfopyruvate [CCO-EXTRACELLULAR] + ATP [CCO-CYTOSOL] + H2O [CCO-CYTOSOL] => 3-sulfopyruvate [CCO-CYTOSOL] + ADP [CCO-CYTOSOL] + phosphate [CCO-CYTOSOL] + H+ [CCO-CYTOSOL]
   Genes: Swol_0339

182. RXN1QHI-1-CoM/ATP/WATER//CoM/ADP/Pi/PROTON.33.
   coenzyme M [CCO-EXTRACELLULAR] + ATP [CCO-CYTOSOL] + H2O [CCO-CYTOSOL] => coenzyme M [CCO-CYTOSOL] + ADP [CCO-CYTOSOL] + phosphate [CCO-CYTOSOL] + H+ [CCO-CYTOSOL]
   Genes: Swol_0339

183. RXN-10016
   autoinducer 2 => (2S,4S)-2-methyl-2,4-dihydroxydihydrofuran-3-one  (CCO-CYTOSOL)

184. RXN-10018
   (2S,4S)-2-methyl-2,4-dihydroxydihydrofuran-3-one + H2O => (2S,4S)-2-methyl-2,3,3,4-tetrahydroxytetrahydrofuran  (CCO-CYTOSOL)

185. rxn02527, EC 1.1.1.-
   butan-1-ol + NAD+ <=> butan-1-al + NADH + H+  (CCO-CYTOSOL)
   Genes: Swol_1626

186. RXN-9562
   norfuraneol + butan-1-al => (2E)-2-butylidene-4-hydroxy-5-methyl-3(2H)-furanone + H2O  (CCO-CYTOSOL)

187. RXN-9458.ce
   2 Fe2+ [CCO-EXTRACELLULAR] => 2 Fe2+ [CCO-CYTOSOL]
   Genes: Swol_0661

188. Fenton reaction
   hydrogen peroxide + Fe2+ => hydroxyl radical + OH- + Fe3+  (CCO-CYTOSOL)

189. RXN0-7080
   CTP + 2 hydroxyl radical => 5-hydroxy-CTP + H2O  (CCO-CYTOSOL)

190. RXN-11409
   GTP + 2 hydroxyl radical => 8-oxo-GTP + H2O  (CCO-CYTOSOL)

191. RXN-12541
   2 oxygen + 2 Fe2+ => 2 superoxide + 2 Fe3+  (CCO-CYTOSOL)

192. Superoxide:superoxide oxidoreductase, EC 1.15.1.1
   2 superoxide + 2 H+ <=> hydrogen peroxide + oxygen  (CCO-CYTOSOL)
   Genes: Swol_1711

193. RXN-11217, EC 3.5.2.2
   hydantoin + H2O <=> N-carbamoylglycine + H+  (CCO-CYTOSOL)
   Genes: Swol_0975

194. H2Ot5
   H2O [CCO-EXTRACELLULAR] <=> H2O [CCO-CYTOSOL]

195. peptidoglycan transpeptidase (Gram-negative bacteria), EC 3.4.16.4
   a peptidoglycan with (L-alanyl-gamma-D-glutamyl-meso-2,6-diaminopimeloyl-D-alanine) tetrapeptide + a nascent peptidoglycan with (L-alanyl-gamma-D-glutamyl-meso-2,6-diaminopimeloyl-D-alanyl-D-alanine) pentapeptide => a nascent peptidoglycan with D,D cross-links (meso-diaminopimelate containing) + D-alanine  (CCO-CYTOSOL)
   Genes: (Swol_0489) or (Swol_0612) or (Swol_0909) or (Swol_0921) or (Swol_1109) or (Swol_1638)